# Phosphatidylcholine/Phosphatidylethanolamine Biosynthesis PC(14:0/20:1(11Z)) | PE(14:0/20:1(11Z)) (SMP0100287, PW101315)

Organism: Drosophila melanogaster
Category: Metabolic

## Description
Phosphatidylcholines (PC) are a class of phospholipids that incorporate a phosphocholine headgroup into a diacylglycerol backbone. They are the most abundant phospholipid in eukaryotic cell membranes and has both structural and signalling roles. In eukaryotes, there exist two phosphatidylcholine biosynthesis pathways: the Kennedy pathway and the methylation pathway. The Kennedy pathway begins with the direct phosphorylation of free choline into phosphocholine followed by conversion into CDP-choline and subsequently phosphatidylcholine. It is the major synthesis route in animals. In the visualization, all enzymes that are dark green in colour are membrane-localized. The first reaction of the Kennedy pathway involves the cytosol-localized enzyme choline/ethanolamine kinase catalyzing the conversion of choline into phosphocholine. Second, choline-phosphate cytidylyltransferase, localized to the endoplasmic reticulum membrane, catalyzes the conversion of phosphocholine to CDP-choline. Last, choline/ethanolaminephosphotransferase catalyzes phosphatidylcholine biosynthesis from CDP-choline. A parallel Kennedy pathway forms phosphatidylethanolamine from ethanolamine. Phosphatidylethanolamines (PE) are a class of phospholipids that incorporate a phosphoric acid headgroup into a diacylglycerol backbone. They are the second most abundant phospholipid in eukaryotic cell membranes, and contrary to phosphatidylcholine, they are concentrated with phosphatidylserine in the cell membrane's inner leaflet. Phosphatidylethanolamine is also synthesized from phosphatidylserine at the mitochondrial inner membrane by phosphatidylserine decarboxylase. Phosphatidylserine, itself, is synthesized using a base-exchange reaction with phosphatidylcholine. This reaction is catalyzed by phosphatidylserine synthase which is located in the endoplasmic reticulum membrane.

## Reactions and transport
1. Ethanolamine + Adenosine triphosphate => Adenosine diphosphate + Hydrogen Ion + O-Phosphoethanolamine; enzyme: Ethanolamine kinase (eas)
2. Cytidine triphosphate + O-Phosphoethanolamine => CDP-Ethanolamine + Pyrophosphate; enzyme: Phosphoethanolamine cytidylyltransferase, isoform D (Pect); EC 2.7.7.14
3. CDP-Ethanolamine + DG(14:0/20:1(11Z)/0:0) => Cytidine monophosphate + PE(14:0/20:1(11Z)); enzyme: Bb in a boxcar, isoform B (bbc)
4. Transport: PE(14:0/20:1(11Z)) [Endoplasmic Reticulum Membrane] => PE(14:0/20:1(11Z)) [Mitochondrial Inner Membrane]
5. Transport: PS(14:0/20:1(11Z)) [Endoplasmic Reticulum Membrane] => PS(14:0/20:1(11Z)) [Mitochondrial Inner Membrane]
6. PS(14:0/20:1(11Z)) => PE(14:0/20:1(11Z)) + Carbon dioxide; enzyme: Phosphatidylserine decarboxylase proenzyme, mitochondrial (Pisd)
7. Choline + Adenosine triphosphate => Adenosine diphosphate + Phosphorylcholine; enzyme: CG2201, isoform E (CG2201)
8. Cytidine triphosphate + Phosphorylcholine => CDP-Choline + Pyrophosphate; enzyme: CTP:phosphocholine cytidylyltransferase 1, isoform A (Pcyt1); EC 2.7.7.15
9. DG(14:0/20:1(11Z)/0:0) + CDP-Choline => Cytidine monophosphate + Hydrogen Ion + PC(14:0/20:1(11Z)); enzyme: Bb in a boxcar, isoform B (bbc)
10. PC(14:0/20:1(11Z)) + L-Serine => PS(14:0/20:1(11Z)) + Choline; enzyme: CG4825, isoform A (Pss); EC 2.7.8.-

## Proteins
CG4825, isoform A (Pss, Q9VPD3); Ethanolamine kinase (eas, P54352); CG2201, isoform E (CG2201, Q2PDP3); Phosphatidylserine decarboxylase proenzyme, mitochondrial (Pisd, Q9VCE0); CTP:phosphocholine cytidylyltransferase 1, isoform A (Pcyt1, Q7K4C7); Phosphoethanolamine cytidylyltransferase, isoform D (Pect, Q86PD6); Bb in a boxcar, isoform B (bbc, A1Z9E0)

## Metabolites
Adenosine diphosphate; Adenosine triphosphate; CDP-Choline; CDP-Ethanolamine; Carbon dioxide; Choline; Cytidine monophosphate; Cytidine triphosphate; DG(14:0/20:1(11Z)/0:0); Ethanolamine; Hydrogen Ion; L-Serine; O-Phosphoethanolamine; PC(14:0/20:1(11Z)); PE(14:0/20:1(11Z)); PS(14:0/20:1(11Z)); Phosphorylcholine; Pyrophosphate

## References
PMID 21676256